Alanine, aspartate and glutamate metabolism in Clostridium bornimense
Subsystem of KBase model GCF_000577895.1, a genome-scale metabolic model of Clostridium bornimense. It holds 11 reactions and 20 genes.
The model file names no subsystems; reactions are grouped by the subsystem or pathway that their identifiers have in BiGG, VMH, KEGG or MetaCyc, so a group may be only a fragment of its pathway.

1. L-Alanine:glyoxylate aminotransferase (rxn00272_c0), EC 2.6.1.44
   L-Alanine + Glyoxalate <-> Pyruvate + Glycine  (cytosol)
   Genes: CM240_RS06735 and CM240_RS00285
   KEGG R00369

2. L-Aspartic acid:oxygen oxidoreductase (deaminating) (rxn00262_c0), EC 1.4.3.16, 1.4.3.2
   H2O + O2 + L-Aspartate -> NH3 + H2O2 + Oxaloacetate  (cytosol)
   Genes: CM240_RS12840
   KEGG R00357

3. L-Aspartate:2-oxoglutarate aminotransferase (rxn00260_c0), EC 2.6.1.1
   2-Oxoglutarate + L-Aspartate <-> L-Glutamate + Oxaloacetate  (cytosol)
   Genes: CM240_RS02340 and CM240_RS03890 and CM240_RS10015 and CM240_RS00945 and CM240_RS08340 and CM240_RS02070
   KEGG R00355

4. L-glutamine:D-fructose-6-phosphate isomerase (deaminating) (rxn00555_c0), EC 2.6.1.16
   L-Glutamine + D-fructose-6-phosphate <-> L-Glutamate + D-Glucosamine phosphate  (cytosol)
   Genes: CM240_RS06530
   KEGG R00768

5. L-Glutamate:ammonia ligase (ADP-forming) (rxn00187_c0), EC 6.3.1.2
   ATP + NH3 + L-Glutamate -> ADP + Phosphate + L-Glutamine + H+  (cytosol)
   Genes: CM240_RS06505 or CM240_RS05520
   KEGG R00253

6. L-aspartate:L-glutamine amido-ligase (AMP-forming) (rxn00416_c0), EC 6.3.5.4
   H2O + ATP + L-Aspartate + L-Glutamine -> PPi + AMP + L-Glutamate + 2 H+ + L-Asparagine  (cytosol)
   Genes: CM240_RS00680
   KEGG R00578

7. L-Glutamate:NADP+ oxidoreductase (transaminating) (rxn00085_c0), EC 1.4.1.13
   NADP + 2 L-Glutamate <-> NADPH + 2-Oxoglutarate + L-Glutamine + H+  (cytosol)
   Genes: CM240_RS02820 and CM240_RS10645 and CM240_RS02815
   KEGG R00114

8. L-Glutamine amidohydrolase (rxn00189_c0), EC 3.5.1.2, 3.5.1.38, 6.3.5.4
   H2O + L-Glutamine -> NH3 + L-Glutamate  (cytosol)
   Genes: CM240_RS02705
   KEGG R00256

9. L-Asparagine amidohydrolase (rxn00342_c0), EC 3.5.1.1, 3.5.1.38
   H2O + L-Asparagine -> NH3 + L-Aspartate  (cytosol)
   Genes: CM240_RS09530
   KEGG R00485

10. L-Citrulline:L-aspartate ligase (AMP-forming) (rxn01434_c0), EC 6.3.4.5
   ATP + L-Aspartate + Citrulline <-> PPi + AMP + 2 H+ + L-Argininosuccinate  (cytosol)
   Genes: CM240_RS05810
   KEGG R01954

11. 2-(Nomega-L-arginino)succinate arginine-lyase (fumarate-forming) (rxn00802_c0), EC 4.3.2.1
   L-Argininosuccinate <-> L-Arginine + Fumarate  (cytosol)
   Genes: CM240_RS05815
   KEGG R01086